One subsystem of blankName (saracardoso/Metabolic_Models), a genome-scale metabolic model of Homo sapiens: 17 reactions and 14 genes.

1. MAR03240, EC 1.3.8.7, 1.3.8.8, 1.3.8.9, 1.3.99.-
   (13Z)-eicosenoyl-CoA + FAD => FADH2 + trans,cis-2,13-eicosadienoyl-CoA  (mitochondria)
   Genes: ACADVL or ACADL or ACADM or ACAD9 Closed in the default model.

2. MAR03241, EC 4.2.1.17
   H2O + trans,cis-2,13-eicosadienoyl-CoA => 3(S)-hydroxy-13-cis-eicosenoyl-CoA  (mitochondria)
   Genes: HADHA and EHHADH and ECHS1 Closed in the default model.

3. MAR03242, EC 1.1.1.35, 1.1.1.211
   3(S)-hydroxy-13-cis-eicosenoyl-CoA + NAD+ => 3-oxo-13-cis-eicosenoyl-CoA + H+ + NADH  (mitochondria)
   Genes: HSD17B10 and HADHA and HADH Closed in the default model.

4. MAR03243, EC 2.3.1.16, 1.1.1.211
   3-oxo-13-cis-eicosenoyl-CoA + CoA => acetyl-CoA + cis-vaccenoyl-CoA  (mitochondria)
   Genes: HADHA and HADHB and ACAA2 Closed in the default model.

5. MAR03244, EC 1.3.8.7, 1.3.8.8, 1.3.8.9, 1.3.99.-
   cis-vaccenoyl-CoA + FAD => FADH2 + trans,cis-octadeca-2,11-dienoyl-CoA  (mitochondria)
   Genes: ACADVL or ACADL or ACADM or ACAD9 Closed in the default model.

6. MAR03245, EC 4.2.1.17
   H2O + trans,cis-octadeca-2,11-dienoyl-CoA => (S)-3-hydroxy-11-cis-octadecenoyl-CoA  (mitochondria)
   Genes: HADHA and EHHADH and ECHS1 Closed in the default model.

7. MAR03246, EC 1.1.1.35, 1.1.1.211
   (S)-3-hydroxy-11-cis-octadecenoyl-CoA + NAD+ => 3-oxo-11-cis-octadecenoyl-CoA + H+ + NADH  (mitochondria)
   Genes: HSD17B10 and HADHA and HADH Closed in the default model.

8. MAR03247, EC 2.3.1.16, 1.1.1.211
   3-oxo-11-cis-octadecenoyl-CoA + CoA => acetyl-CoA + palmitoleoyl-CoA  (mitochondria)
   Genes: HADHA and HADHB and ACAA2 Closed in the default model.

9. MAR03250, EC 1.3.8.7, 1.3.8.8, 1.3.8.9, 1.3.99.-
   FAD + palmitoleoyl-CoA => FADH2 + trans,cis-hexadeca-2,9-dienoyl-CoA  (mitochondria)
   Genes: ACADVL or ACADL or ACADM or ACAD9
   Evidence: PMID 1047780, 8973539, 11135616 Closed in the default model.

10. MAR03252, EC 4.2.1.17
   H2O + trans,cis-hexadeca-2,9-dienoyl-CoA => (S)-3-hydroxypalmitoleoyl-CoA  (mitochondria)
   Genes: HADHA and EHHADH and ECHS1
   Evidence: PMID 9920399, 10407780, 9568246, 7923814 Closed in the default model.

11. MAR03254, EC 1.1.1.35, 1.1.1.211
   (S)-3-hydroxypalmitoleoyl-CoA + NAD+ => 3-oxopalmitoleoyl-CoA + H+ + NADH  (mitochondria)
   Genes: HSD17B10 and HADHA and HADH
   Evidence: PMID 7923814, 8319713, 11427448, 9920399 Closed in the default model.

12. MAR03256, EC 2.3.1.16, 1.1.1.211
   3-oxopalmitoleoyl-CoA + CoA => (7Z)-tetradecenoyl-CoA + acetyl-CoA  (mitochondria)
   Genes: HADHA and HADHB and ACAA2
   Evidence: PMID 7923814, 9920399, 9568246 Closed in the default model.

13. MAR03258, EC 1.3.8.7, 1.3.8.8, 1.3.8.9, 1.3.99.-
   (7Z)-tetradecenoyl-CoA + FAD => FADH2 + trans,cis-myristo-2,7-dienoyl-CoA  (mitochondria)
   Genes: ACADVL or ACADL or ACADM or ACAD9
   Evidence: PMID 1047780, 8973539, 11135616 Closed in the default model.

14. MAR03260, EC 4.2.1.17
   H2O + trans,cis-myristo-2,7-dienoyl-CoA => cis-(3S)-hydroxytetradec-7-enoyl-CoA  (mitochondria)
   Genes: HADHA and EHHADH and ECHS1
   Evidence: PMID 9568246, 7923814, 9920399, 10407780 Closed in the default model.

15. MAR03262, EC 1.1.1.35, 1.1.1.211
   cis-(3S)-hydroxytetradec-7-enoyl-CoA + NAD+ => 3-oxomyrist-7-enoyl-CoA + H+ + NADH  (mitochondria)
   Genes: HSD17B10 and HADHA and HADH
   Evidence: PMID 8319713, 11427448, 9920399, 7923814 Closed in the default model.

16. MAR03264, EC 2.3.1.16, 1.1.1.211
   3-oxomyrist-7-enoyl-CoA + CoA => (5Z)-dodecenoyl-CoA + acetyl-CoA  (mitochondria)
   Genes: HADHA and HADHB and ACAA2
   Evidence: PMID 9920399, 9568246, 7923814 Closed in the default model.

17. MAR03272, EC 5.3.3.8, 5.3.3.-
   (2E)-dodecenoyl-CoA => (5Z)-dodecenoyl-CoA  (mitochondria)
   Genes: ECH1 or ECI1 or ECI2
   Evidence: PMID 8486162 Closed in the default model.

Subsystem: Beta oxidation of unsaturated fatty acids (n-7) (mitochondrial)